One subsystem of Cellulomonas_SEED_model (itsamit/GCM), a genome-scale metabolic model of an organism or community that the file does not name: 7 reactions and 6 genes.
The model file names no subsystems; reactions are grouped by the subsystem or pathway that their identifiers have in BiGG, VMH, KEGG or MetaCyc, so a group may be only a fragment of its pathway.

1. Thiamin hydrolase, EC 3.5.99.2
   H2O + Thiamin → H+ + Toxopyrimidine + 4-Methyl-5--2-hydroxyethyl-thiazole  (cytosol_0)
   Genes: fig|6666666.1000126.peg.432

2. ATP:4-amino-5-hydroxymethyl-2-methylpyrimidine 5-phosphotransferase, EC 2.7.1.49
   ATP + Toxopyrimidine ⇌ ADP + H+ + 4-Amino-5-phosphomethyl-2-methylpyrimidine  (cytosol_0)
   Genes: fig|6666666.1000126.peg.730

3. ATP:4-amino-2-methyl-5-phosphomethylpyrimidine phosphotransferase, EC 2.7.4.7
   ATP + H+ + 4-Amino-5-phosphomethyl-2-methylpyrimidine ⇌ ADP + 4-Amino-2-methyl-5-diphosphomethylpyrimidine  (cytosol_0)
   Genes: fig|6666666.1000126.peg.730

4. 2 methyl 4 amino 5 hydroxymethylpyrimidine diphosphate 4 methyl 5 2 phosphoethyl thiazole 2 methyl 4 aminopyridine 5 methenyltransferase, EC 2.5.1.3
   4-Methyl-5--2-phosphoethyl-thiazole + 4-Amino-2-methyl-5-diphosphomethylpyrimidine ⇌ PPi + Thiamine  (cytosol_0)
   Genes: fig|6666666.1000126.peg.729

5. ATP:thiamin-phosphate phosphotransferase, EC 2.7.4.16
   ATP + H+ + Thiamine ⇌ ADP + TPP  (cytosol_0)
   Genes: fig|6666666.1000126.peg.1577

6. ATP:4-methyl-5-(2-hydroxyethyl)-thiazole 2-phosphotransferase, EC 2.7.1.50
   ATP + 4-Methyl-5--2-hydroxyethyl-thiazole ⇌ ADP + H+ + 4-Methyl-5--2-phosphoethyl-thiazole  (cytosol_0)
   Genes: fig|6666666.1000126.peg.728

7. 1-Deoxy-D-xylulose-5-phosphate pyruvate-lyase (carboxylating), EC 2.2.1.7
   Pyruvate + H+ + Glyceraldehyde3-phosphate → CO2 + 1-deoxy-D-xylulose5-phosphate  (cytosol_0)
   Genes: fig|6666666.1000126.peg.1169

Subsystem: Thiamine metabolism